A KEGG organism pathway
Organism: Haloarcula sp. CBA1115 (Prokaryotes > Archaea > Methanobacteriota > Haloarcula)
The steps and any description are KEGG's general ones. This genome's genes are matched to them by orthology.

## Reaction sequence 1
Step 1: D-Gluconic acid => 2-Dehydro-3-deoxy-D-gluconate. D-Gluconic acid <=> 2-Dehydro-3-deoxy-D-gluconate + H2O (R01538, EC 4.2.1.140). Catalysed by gluconate/galactonate dehydratase: SG26_14175.
Step 2: 2-Dehydro-3-deoxy-D-gluconate => 2-Dehydro-3-deoxy-6-phospho-D-gluconate. ATP + 2-Dehydro-3-deoxy-D-gluconate <=> ADP + 2-Dehydro-3-deoxy-6-phospho-D-gluconate (R01541, EC 2.7.1.45). Catalysed by 2-dehydro-3-deoxygluconokinase: SG26_07245, SG26_14065.
Step 3: 2-Dehydro-3-deoxy-6-phospho-D-gluconate <=> D-Glyceraldehyde 3-phosphate + Pyruvate (R05605, EC 4.1.2.14, 4.1.2.55). Catalysed by 2-dehydro-3-deoxyphosphogluconate aldolase / (4S)-4-hydroxy-2-oxoglutarate aldolase: SG26_09830.
Step 4: D-Glyceraldehyde 3-phosphate => 3-Phospho-D-glyceroyl phosphate. D-Glyceraldehyde 3-phosphate + Orthophosphate + NAD+ <=> 3-Phospho-D-glyceroyl phosphate + NADH + H+ (R01061, EC 1.2.1.12, 1.2.1.59). Catalysed by glyceraldehyde 3-phosphate dehydrogenase (phosphorylating): SG26_06515; glyceraldehyde-3-phosphate dehydrogenase (NAD(P)+) (phosphorylating): SG26_06160. Alternatively: D-Glyceraldehyde 3-phosphate + Orthophosphate + NADP+ <=> 3-Phospho-D-glyceroyl phosphate + NADPH + H+ (R01063, EC 1.2.1.59). Catalysed by glyceraldehyde-3-phosphate dehydrogenase (NAD(P)+) (phosphorylating): SG26_06160.
Step 5: 3-Phospho-D-glyceroyl phosphate => 3-Phospho-D-glycerate. ATP + 3-Phospho-D-glycerate <=> ADP + 3-Phospho-D-glyceroyl phosphate (R01512, EC 2.7.2.3). Catalysed by phosphoglycerate kinase: SG26_06520.

## Reaction sequence 2 (genes listed for only part of it)
Step 1: beta-D-Glucose 6-phosphate => D-Glucono-1,5-lactone 6-phosphate. beta-D-Glucose 6-phosphate + NAD+ <=> D-Glucono-1,5-lactone 6-phosphate + NADH + H+ (R10907, EC 1.1.1.388). Catalysed by NAD+ dependent glucose-6-phosphate dehydrogenase: SG26_03090, SG26_06305.
Step 2: D-Glucono-1,5-lactone 6-phosphate => 6-Phospho-D-gluconate. Reaction R02035. No gene is listed for this step.
Step 3: 6-Phospho-D-gluconate => D-Ribulose 5-phosphate. 6-Phospho-D-gluconate + NADP+ <=> D-Ribulose 5-phosphate + CO2 + NADPH + H+ (R01528, EC 1.1.1.44). Catalysed by 6-phosphogluconate dehydrogenase: SG26_05810. Alternatively: 6-Phospho-D-gluconate + NAD+ <=> D-Ribulose 5-phosphate + CO2 + NADH + H+ (R10221, EC 1.1.1.343). Catalysed by 6-phosphogluconate dehydrogenase: SG26_05810.

## Further reactions
  D-Ribulose 5-phosphate <=> D-Ribose 5-phosphate. D-Ribose 5-phosphate <=> D-Ribulose 5-phosphate (R01056, EC 5.3.1.6). Catalysed by ribose 5-phosphate isomerase A: SG26_07345.
  D-Fructose 6-phosphate <=> alpha-D-Glucose 6-phosphate. alpha-D-Glucose 6-phosphate <=> D-Fructose 6-phosphate (R13199, EC 5.3.1.9). Catalysed by glucose-6-phosphate isomerase: SG26_10200.
  alpha-D-Glucose 6-phosphate <=> beta-D-Glucose 6-phosphate (R02739, EC 5.3.1.9). Catalysed by glucose-6-phosphate isomerase: SG26_10200.
  D-Fructose 1,6-bisphosphate <=> D-Glyceraldehyde 3-phosphate. D-Fructose 1,6-bisphosphate <=> Glycerone phosphate + D-Glyceraldehyde 3-phosphate (R01068, EC 4.1.2.13). Catalysed by fructose-bisphosphate aldolase, class I: SG26_13205; fructose-bisphosphate aldolase / 2-amino-3,7-dideoxy-D-threo-hept-6-ulosonate synthase: SG26_04510.
  D-Ribose 5-phosphate <=> 5-Phospho-alpha-D-ribose 1-diphosphate. ATP + D-Ribose 5-phosphate <=> AMP + 5-Phospho-alpha-D-ribose 1-diphosphate (R01049, EC 2.7.6.1). Catalysed by ribose-phosphate pyrophosphokinase: SG26_07615.
  D-Glyceraldehyde => D-Glycerate. D-Glyceraldehyde + H2O + Oxidized ferredoxin <=> D-Glycerate + H+ + Reduced ferredoxin (R08571, EC 1.2.7.5). Catalysed by aldehyde:ferredoxin oxidoreductase: SG26_02065, SG26_05175, SG26_05290.
  D-Fructose 1,6-bisphosphate => D-Fructose 6-phosphate. D-Fructose 1,6-bisphosphate + H2O <=> D-Fructose 6-phosphate + Orthophosphate (R00762, EC 3.1.3.11). Catalysed by fructose-1,6-bisphosphatase I: SG26_15100, SG26_16625.
  alpha-D-Glucose 6-phosphate <=> beta-D-Fructose 6-phosphate (R02740, EC 5.3.1.9). Catalysed by glucose-6-phosphate isomerase: SG26_10200.
  D-Glycerate => 2-Phospho-D-glycerate. D-Glycerate + ATP <=> 2-Phospho-D-glycerate + ADP (R08572, EC 2.7.1.165). Catalysed by glycerate 2-kinase: SG26_17315.
  D-Glucose => D-Glucono-1,5-lactone. D-Glucose + Quinone <=> D-Glucono-1,5-lactone + Hydroquinone (R00305, EC 1.1.5.9). Catalysed by glucose dehydrogenase: SG26_13385.
  alpha-D-Ribose 1-phosphate <=> D-Ribose 5-phosphate (R01057, EC 5.4.2.2, 5.4.2.7). Catalysed by phosphomannomutase / phosphoglucomutase: SG26_07125; phosphopentomutase: SG26_13735.
  2-Amino-2-deoxy-D-gluconate => 2-Dehydro-3-deoxy-D-gluconate. 2-Amino-2-deoxy-D-gluconate <=> 2-Dehydro-3-deoxy-D-gluconate + Ammonia (R01544, EC 4.3.1.9). Catalysed by glucosaminate ammonia-lyase: SG26_16590.
  2-Deoxy-D-ribose 1-phosphate <=> 2-Deoxy-D-ribose 5-phosphate (R02749, EC 5.4.2.7). Catalysed by phosphopentomutase: SG26_13735.
  2-Deoxy-D-ribose 5-phosphate <=> D-Glyceraldehyde 3-phosphate. 2-Deoxy-D-ribose 5-phosphate <=> D-Glyceraldehyde 3-phosphate + Acetaldehyde (R01066, EC 4.1.2.4). Catalysed by deoxyribose-phosphate aldolase: SG26_11145.
  D-Ribose 1,5-bisphosphate <=> D-Ribulose 1,5-bisphosphate (R10555, EC 5.3.1.29). Catalysed by ribose 1,5-bisphosphate isomerase: SG26_04865, SG26_12965.
  D-Glucosaminate-6-phosphate => 2-Dehydro-3-deoxy-6-phospho-D-gluconate. D-Glucosaminate-6-phosphate <=> 2-Dehydro-3-deoxy-6-phospho-D-gluconate + Ammonia (R10408, EC 4.3.1.29). Catalysed by D-glucosaminate-6-phosphate ammonia-lyase: SG26_00650.
  alpha-D-Ribose 1-phosphate => D-Ribose 1,5-bisphosphate. alpha-D-Ribose 1-phosphate + ATP <=> D-Ribose 1,5-bisphosphate + ADP (R13089, EC 2.7.1.239). Catalysed by alpha-D-ribose-1-phosphate 5-kinase (ATP): SG26_12780.

## Other genes on the map
  SG26_00695: glucose dehydrogenase [K22969; EC 1.1.1.47]
  SG26_15735: glucose dehydrogenase [K22969; EC 1.1.1.47]

Name of this pathway: Pentose phosphate pathway - Haloarcula sp. CBA1115
KEGG pathway hab00030
Class: Metabolism > Carbohydrate metabolism

The pentose phosphate pathway is a process of glucose turnover that produces NADPH as reducing equivalents and pentoses as essential parts of nucleotides. There are two different phases in the pathway. One is irreversible oxidative phase in which glucose-6P is converted to ribulose-5P by oxidative decarboxylation, and NADPH is generated. The other is reversible non-oxidative phase in which phosphorylated sugars are interconverted to generate xylulose-5P, ribulose-5P, and ribose-5P. Phosphoribosyl pyrophosphate (PRPP) formed from ribose-5P is an activated compound used in the biosynthesis of histidine and purine/pyrimidine nucleotides. This pathway map also shows the Entner-Doudoroff pathway where 6-P-gluconate is dehydrated and then cleaved into pyruvate and glyceraldehyde-3P.

## Modules complete in this genome
  PRPP biosynthesis, ribose-5P => PRPP (M00005)
  Semi-phosphorylative Entner-Doudoroff pathway, gluconate => glycerate-3P (M00308)
